AGORA2 Haemophilus influenzae Rd KW20: Pyruvate metabolism
Organism: Haemophilus influenzae Rd KW20
16 reactions and 17 genes.
Reactions are grouped by the subsystem they have in other AGORA2 strains.

1. acetate kinase, EC 2.7.2.1
   Acetate + ATP <-> Acetyl phosphate + ADP  (cytoplasm)
   Genes: HI1204

2. phosphotransacetylase, EC 2.3.1.8
   Acetyl-CoA + phosphate <-> Acetyl phosphate + CoA  (cytoplasm)
   Genes: HI1203

3. 2-Oxogluterate synthase, EC 1.2.4.2, 1.8.1.4, 2.3.1.61
   CO2 + NADH + Succinyl-CoA -> 2-Oxoglutarate + CoA + NAD+  (cytoplasm)
   Genes: HI1662 or HI1661

4. L-Lactate dehydrogenase, irreversible
   2 Ferricytochrome c + L-lactate -> 2 Ferrocytochrome C + 2 H+ + Pyruvate  (cytoplasm)
   Genes: HI1739.1

5. D-Lactate Dehydrogenase, EC 1.1.1.28
   D-lactate + NAD+ <-> H+ + NADH + Pyruvate  (cytoplasm)
   Genes: HI1649 or HI0085

6. pyruvate formate lyase, EC 2.3.1.54
   CoA + Pyruvate -> Acetyl-CoA + Formate  (cytoplasm)
   Genes: HI0017 or HI0180 or HI0179

7. Acetyl-CoA:carbon-dioxide ligase (ADP-forming), EC 6.4.1.2
   Acetyl-CoA + Carboxybiotin-carboxyl-carrier protein -> Holocarboxylase (biotin covalent bound to Lys residue of apoC) + Malonyl-CoA  (cytoplasm)
   Genes: HI0406 and HI1260

8. L-Lactate dehydrogenase (ubiquinone), EC 1.1.2.3
   L-lactate + Ubiquinone-8 -> Pyruvate + Ubiquinol-8  (cytoplasm)
   Genes: HI1739.1

9. L-Lactate dehydrogenase (menaquinone), EC 1.1.2.3
   L-lactate + Menaquinone 8 -> Menaquinol 8 + Pyruvate  (cytoplasm)
   Genes: HI1739.1

10. Malic Enzyme (NADP), EC 1.1.1.40
   L-malate + NADP+ -> CO2 + NADPH + Pyruvate  (cytoplasm)
   Genes: HI1245

11. Methylglyoxal Synthase, EC 4.2.3.3
   Dihydroxyacetone phosphate -> methylglyoxal + phosphate  (cytoplasm)
   Genes: HI1234

12. Lactoylglutathione Lyase, EC 4.4.1.5
   Reduced glutathione + methylglyoxal -> (R)-S-lactoylglutathionate(1-)  (cytoplasm)
   Genes: HI0323

13. Hydroxyacylglutathione Hydrolase, EC 3.1.2.6
   H2O + (R)-S-lactoylglutathionate(1-) -> Reduced glutathione + H+ + D-lactate  (cytoplasm)
   Genes: HI1274

14. D-Lactate dehydrogenase irreversible, EC 1.1.2.4, 1.1.2.5
   2 Ferricytochrome c + D-lactate -> 2 Ferrocytochrome C + 2 H+ + Pyruvate  (cytoplasm)
   Genes: HI1649 or HI0085

15. D-lactate dehydrogenase, EC 1.1.2.4
   D-lactate + Ubiquinone-8 -> Pyruvate + Ubiquinol-8  (cytoplasm)
   Genes: HI1649 or HI0085

16. phosphoenolpyruvate carboxylase, reversible, EC 4.1.1.31
   H+ + Oxaloacetate + phosphate <-> CO2 + H2O + Phosphoenolpyruvate  (cytoplasm)
   Genes: HI1636

Genes: HI0406, HI1260, HI1204, HI1662, HI1661, HI1649, HI0085, HI1274, HI0323, HI1739.1, HI1245, HI1234, HI0017, HI0180, HI0179, HI1636, HI1203